One subsystem of SRR9220099.asm1 (Gibbons-Lab/2021_microbiome_course_data), a genome-scale metabolic model of an organism or community that the file does not name: 7 reactions and 5 genes.
The model file names no subsystems; reactions are grouped by the subsystem or pathway that their identifiers have in BiGG, VMH, KEGG or MetaCyc, so a group may be only a fragment of its pathway.

1. Dihydrodipicolinate reductase (NADH) reversible, EC 1.3.1.26
   2,3-Dihydrodipicolinate + H+ + NADH → NAD+ + 2,3,4,5-Tetrahydrodipicolinate  (cytosol)
   Genes: k141_174_97

2. L-2,3,4,5-tetrahydrodipicolinate N2-acetyltransferase, EC 2.3.1.-, 2.3.1.89
   Acetyl-CoA + H2O + 2,3,4,5-Tetrahydrodipicolinate ⇌ CoA + N-Acetyl-L-2-amino-6-oxopimelate  (cytosol)
   Genes: k141_62_146

3. E N-acetyl-L,L-diaminopimelate aminotransferase, EC 2.6.1.-
   L-Glutamate + N-Acetyl-L-2-amino-6-oxopimelate ⇌ 2-Oxoglutarate + N6-Acetyl-LL-2,6-diaminoheptanedioate  (cytosol)
   Genes: k141_36_68

4. AACT
   Acetyl-CoA + 2-Oxoglutarate + H2O + 2 H+ ⇌ CoA + 2 Hydroxybutane 1 2 4 tricarboxylate C7H7O7  (cytosol)
   Genes: k141_174_141

5. HCITI
   2 Hydroxybutane 1 2 4 tricarboxylate C7H7O7 ⇌ Homoisocitrate C7H7O7  (cytosol)

6. HICITD
   Homoisocitrate C7H7O7 + NAD+ ⇌ 2 Oxoadipate + CO2 + 3 H+ + NADH  (cytosol)
   Genes: k141_174_141

7. N-acetyl-L,L-diaminopimelate deacetylase, EC 3.5.1.47
   H2O + N6-Acetyl-LL-2,6-diaminoheptanedioate ⇌ LL-2,6-Diaminoheptanedioate + Acetate  (cytosol)
   Genes: k141_173_9

Genes: k141_174_141, k141_36_68, k141_173_9, k141_174_97, k141_62_146

Subsystem: Lysine biosynthesis